Path2Models BMID000000141430: D-Glutamine and D-glutamate metabolism
Organism: Natronomonas pharaonis (strain ATCC 35678 / DSM 2160)
3 reactions and 14 genes.
The model assigns no subsystems; reactions are grouped by the KEGG pathway of their KEGG reaction, so a group may be only a fragment of its pathway. Arrows are two-way because the pipeline did not curate directions.

1. L-Glutamine amidohydrolase, EC 1.4.1.13, 1.4.7.1, 3.5.1.2, 3.5.1.38, 4.3.3.6, 6.3.5.4, 6.3.5.5
   H2O + L-glutamine zwitterion <=> NH4(+) + L-glutamate  (intracellular)
   Genes: glnA or glnA or MetaCyc_GJX0_915_MONOMER or MetaCyc_GJX0_2298_MONOMER or MetaCyc_GJX0_1512_MONOMER or MetaCyc_GJX0_2287_MONOMER or MetaCyc_GJX0_2448_MONOMER
   KEGG R00256

2. L-glutamate:NAD+ oxidoreductase (deaminating), EC 1.4.1.2, 1.4.1.3, 1.4.1.4
   H2O + NAD(+) + L-glutamate <=> H(+) + NADH(2-) + NH4(+) + 2-oxoglutarate  (intracellular)
   Genes: gdhB or NP_RS03950 or NP_RS04150 or gltB or NP_RS10885 or MetaCyc_GJX0_2812_MONOMER or MetaCyc_GJX0_921_MONOMER
   KEGG R00243

3. L-Glutamate:NADP+ oxidoreductase (deaminating), EC 1.4.1.13, 1.4.1.2, 1.4.1.3, 1.4.1.4
   H2O + NADP(+) + L-glutamate <=> H(+) + NH4(+) + 2-oxoglutarate + NADPH  (intracellular)
   Genes: gdhB or NP_RS03950 or NP_RS04150 or gltB or NP_RS10885 or MetaCyc_GJX0_809_MONOMER or MetaCyc_GJX0_915_MONOMER
   KEGG R00248

Genes: gdhB, NP_RS03950, NP_RS04150, gltB, NP_RS10885, MetaCyc_GJX0_2812_MONOMER, MetaCyc_GJX0_921_MONOMER, MetaCyc_GJX0_809_MONOMER, MetaCyc_GJX0_915_MONOMER, glnA, MetaCyc_GJX0_2298_MONOMER, MetaCyc_GJX0_1512_MONOMER, MetaCyc_GJX0_2287_MONOMER, MetaCyc_GJX0_2448_MONOMER